MetaCyc:palmitate biosynthesis II (type II fatty acid synthase) in an organism or community that the file does not name
Subsystem of Model Exported from COBRA Toolbox (emilpaulitz/PCM), a genome-scale metabolic model of an organism or community that the file does not name. It holds 4 reactions and 1 gene.

reaction | equation | compartment | EC | gene rule | PMID
LACS_h1: long chain fatty acyl-CoA synthetase | Adenosine 5-triphosphate [chloroplast] + Coenzyme A [chloroplast] + [FA0101] FA 16:0 [outerChloroplastEnvelopeMembrane] => Diphosphate, Pyrophosphate [chloroplast] + Adenosine 5-monophosphate [chloroplast] + [FA0705] CoA 16:0 [Palmitoyl-CoA] [outerChloroplastEnvelopeMembrane] | several | 6.2.1.3 | LOC102586347 | -
LACS_h4: long chain fatty acyl-CoA synthetase | Adenosine 5-triphosphate [chloroplast] + Coenzyme A [chloroplast] + [FA0101] FA 16:1(7Z) [chloroplastMembrane] => Diphosphate, Pyrophosphate [chloroplast] + Adenosine 5-monophosphate [chloroplast] + [FA0705] CoA 16:1(7Z) [cis-hexadec-7-enoyl-CoA] [chloroplastMembrane] | several | 6.2.1.3 | LOC102586347 | -
LACS_h5: long chain fatty acyl-CoA synthetase | Adenosine 5-triphosphate [chloroplast] + Coenzyme A [chloroplast] + [FA0101] FA 16:2(7Z,10Z) [chloroplastMembrane] => Diphosphate, Pyrophosphate [chloroplast] + Adenosine 5-monophosphate [chloroplast] + [FA0705] CoA 16:2(7Z,10Z) [(7Z,10Z)-Hexadecadienoyl-CoA] [chloroplastMembrane] | several | 6.2.1.3 | LOC102586347 | -
LACS_h6: long chain fatty acyl-CoA synthetase | Adenosine 5-triphosphate [chloroplast] + Coenzyme A [chloroplast] + [FA0101] FA 16:3(7Z,10Z,13Z) [chloroplastMembrane] => Diphosphate, Pyrophosphate [chloroplast] + Adenosine 5-monophosphate [chloroplast] + [FA0705] CoA 16:3(7Z,10Z,13Z) [(7Z,10Z,13Z)-Hexadecatrienoyl-CoA] [chloroplastMembrane] | several | 6.2.1.3 | LOC102586347 | -